AGORA 1.03 Helicobacter pullorum MIT 98-5489: genome-scale metabolic model of Helicobacter pullorum MIT 98-5489
AGORA reconstructs the metabolism of human gut microbes semi-automatically (Magnusdottir et al. 2017, PMID 27893703).

The model has 947 reactions, 870 metabolites and 531 genes. Metabolites by compartment: cytosol 785, extracellular space 85.

Subsystems (reactions, genes):
- Glycerophospholipid metabolism: 165, 14
- Fatty acid synthesis: 111, 7
- Exchange/demand reaction: 95, 102
- Transport, extracellular: 88, 39
- Nucleotide interconversion: 51, 22
- Cell wall biosynthesis: 22, 17
- Valine, leucine, and isoleucine metabolism: 21, 10
- Folate metabolism: 20, 9
- Lipopolysaccharide biosynthesis: 19, 20
- Citric acid cycle: 18, 16
- Peptide metabolism: 18, 4
- Biotin metabolism: 17, 9
- Glycolysis/gluconeogenesis: 17, 14
- Arginine and proline metabolism: 13, 12
- NAD metabolism: 12, 7
- Purine synthesis: 11, 11
- Methionine and cysteine metabolism: 11, 9
- Glycine, serine, alanine, and threonine metabolism: 11, 12
- Vitamin B2 metabolism: 11, 8
- Pyrimidine synthesis: 11, 11
- Histidine metabolism: 11, 12
- Phenylalanine metabolism: 11, 9
- CoA synthesis: 10, 8
- Lysine metabolism: 10, 8
- Reactions with no subsystem: 10, 28
- Terpenoid backbone biosynthesis: 10, 6
- Tryptophan metabolism: 9, 7
- Pyruvate metabolism: 8, 13
- Aminosugar metabolism: 8, 9
- Alanine and aspartate metabolism: 8, 15
- Vitamin B6 metabolism: 7, 6
- Heme synthesis: 7, 6
- Pentose phosphate pathway: 7, 7
- Urea cycle: 6, 6
- Purine catabolism: 5, 1
- Pyrimidine catabolism: 5, 2
- Sulfur metabolism: 5, 8
- Pentose and glucuronate interconversions: 4, 7
- Thiamine metabolism: 4, 8
- Ubiquinone and other terpenoid-quinone biosynthesis: 4, 3
- Oxidative phosphorylation: 4, 12
- Fructose and mannose metabolism: 4, 4
- Tyrosine metabolism: 4, 2
- Fatty acid oxidation: 3, 4
- Nitrogen metabolism: 3, 6
- Tetrahydrobiopterin metabolism: 3, 2
- Glutamate metabolism: 3, 3
- ROS detoxification: 3, 6
- Butanoate metabolism: 2, 1
- Miscellaneous: 2, 1
- Cholesterol metabolism: 2, 2
- Glyoxylate and dicarboxylate metabolism: 2, 2
- Galactose metabolism: 2, 2
- tRNA Charging: 2, 2
- Propanoate metabolism: 2, 2
- Others: 2, 1
- Unassigned: 2, 1
- Tropane, piperidine and pyridine alkaloid biosynthesis: 1, 0
- Nucleotide salvage pathway: 1, 1
- Methane metabolism: 1, 0
- Glutathione metabolism: 1, 4
- beta-Alanine metabolism: 1, 1
- Benzoate degradation: 1, 1
- Vitamin B12 metabolism: 1, 1
- Biosynthesis of siderophore group nonribosomal peptides: 1, 1
- Inositol phosphate metabolism: 1, 1
- Selenoamino acid metabolism: 1, 1
- Nucleotide sugar metabolism: 1, 1

Biomass reaction biomass525: 0.0078094 acyl carrier protein + 0.092476 Peptidoglycan polymer (n subunits) + 0.50006 L-alanine + 0.0078094 S-Adenosyl-L-methionine + 0.28827 L-argininium(1+) + 0.23468 L-asparagine + 0.23468 L-aspartate(1-) + 40.1701 ATP + 0.0078094 calcium(2+) + 0.0078094 Chloride + 0.0078094 Coenzyme A + 0.0078094 Co2+ + 0.12988 CTP + 0.0078094 Cu2+ + 0.08898 L-cysteine + 0.011747 dATP + 0.011747 dCTP + 0.011747 dGTP + DNA replication + 0.011747 dTTP + 0.0078094 Flavin adenine dinucleotide oxidized + 0.0078094 Fe2+ + 0.0078094 Fe3+ + 0.25601 L-glutamine + 0.25601 L-glutamate(1-) + 0.5958 Glycine + 0.2091 GTP + 34.7965 Water + 0.092623 L-histidine + 0.28255 L-isoleucine + 0.0078094 potassium + 0.43866 L-leucine + 0.33355 L-lysinium(1+) + 0.14934 L-methionine + 0.0078094 magnesium + 0.0078094 Mn2+ + 0.0078094 Nicotinamide adenine dinucleotide + 0.0078094 Nicotinamide adenine dinucleotide phosphate + 0.18056 L-phenylalanine + 0.21543 L-proline + Protein biosynthesis + 0.0078094 Pyridoxal 5-phosphate + 0.0078094 Riboflavin + RNA transcription + 0.2097 L-serine + 0.0078094 sulfate + 0.24665 L-threonine + 0.055157 L-tryptophan + 0.13425 L-tyrosine + 0.092476 Undecaprenyl diphosphate + 0.14027 UTP + 0.4116 L-valine + 0.0078094 Zinc => 0.092476 Peptidoglycan polymer (n-1 subunits) + 40 ADP + 0.0078094 apoprotein + Produced biomass + 40 proton + 39.9922 hydrogenphosphate + 0.6024 Diphosphate